model_updatedBiggDatabase (BioSystemsUM/bit-analysis): Transport
Organism: an organism or community that the file does not name
87 reactions and 80 genes.
The model file names no subsystems; reactions are grouped by the subsystem or pathway that their identifiers have in BiGG, VMH, KEGG or MetaCyc, so a group may be only a fragment of its pathway.

reaction | equation | compartment | EC | gene rule | PMID
atp c+h2o c+pa180 c→adp c+h c+pi c+pa180 p | atp c ATP C10H12N5O13P3 [cytosol] + h2o c H2O H2O [cytosol] + pa180 c 1,2-dioctadecanoyl-sn-glycerol 3-phosphate [cytosol] => pi c Phosphate [cytosol] + adp c ADP C10H12N5O10P2 [cytosol] + h c H+ [cytosol] + pa180 p 1,2-dioctadecanoyl-sn-glycerol 3-phosphate [periplasm] | several | - | WP_014621430 or WP_014608084 or WP_011225561 or WP_014621923 or WP_014621922 or WP_014621319 or WP_011681019 | -
h e+ile L e⇌h c+ile L c | h e H+ [extracellular space] + ile L e L-Isoleucine [extracellular space] <=> h c H+ [cytosol] + ile L c L-Isoleucine [cytosol] | several | - | WP_014608489 | -
ala D e+h e⇌ala D c+h c | ala D e D-Alanine [extracellular space] + h e H+ [extracellular space] <=> h c H+ [cytosol] + ala D c D-Alanine [cytosol] | several | - | WP_011680847 or WP_014608109 | -
h e+lys L e⇌h c+lys L c | h e H+ [extracellular space] + lys L e L-Lysine [extracellular space] <=> h c H+ [cytosol] + lys L c L-Lysine [cytosol] | several | - | WP_011680847 or WP_014608109 | -
h e+leu L e⇌h c+leu L c | h e H+ [extracellular space] + leu L e L-Leucine [extracellular space] <=> h c H+ [cytosol] + leu L c L-Leucine [cytosol] | several | - | WP_014608489 | -
gly e+h e⇌gly c+h c | h e H+ [extracellular space] + gly e Glycine [extracellular space] <=> h c H+ [cytosol] + gly c Glycine [cytosol] | several | - | WP_011680847 or WP_014608109 | -
h e+val L e⇌h c+val L c | h e H+ [extracellular space] + val L e L-Valine [extracellular space] <=> h c H+ [cytosol] + val L c L-Valine [cytosol] | several | - | WP_014608489 | -
ala L e+h e⇌ala L c+h c | h e H+ [extracellular space] + ala L e L-Alanine [extracellular space] <=> h c H+ [cytosol] + ala L c L-Alanine [cytosol] | several | - | WP_011680847 or WP_014608109 | -
atp c+h2o c+met L e→adp c+h c+met L c+pi c | met L e L-Methionine [extracellular space] + atp c ATP C10H12N5O13P3 [cytosol] + h2o c H2O H2O [cytosol] => pi c Phosphate [cytosol] + adp c ADP C10H12N5O10P2 [cytosol] + h c H+ [cytosol] + met L c L-Methionine [cytosol] | several | - | WP_002949605 and WP_002949604 and WP_002949597 and WP_014621048 and WP_014608646 | -
atp c+h2o c+pa181 c→adp c+h c+pi c+pa181 p | pa181 c 1,2-dioctadec-11-enoyl-sn-glycerol 3-phosphate [cytosol] + atp c ATP C10H12N5O13P3 [cytosol] + h2o c H2O H2O [cytosol] => pi c Phosphate [cytosol] + adp c ADP C10H12N5O10P2 [cytosol] + h c H+ [cytosol] + pa181 p 1,2-dioctadec-11-enoyl-sn-glycerol 3-phosphate [periplasm] | several | - | WP_014621430 or WP_014608084 or WP_011225561 or WP_014621923 or WP_014621922 or WP_014621319 or WP_011681019 | -
glyc c⇌glyc e | glyc c Glycerol [cytosol] <=> glyc e Glycerol [extracellular space] | several | - | WP_002951781 | -
h e+ser D e→h c+ser D c | h e H+ [extracellular space] + ser D e D-Serine [extracellular space] => h c H+ [cytosol] + ser D c D-Serine [cytosol] | several | - | WP_011680847 or WP_014608109 | -
h e+xan e→h c+xan c | h e H+ [extracellular space] + xan e Xanthine [extracellular space] => h c H+ [cytosol] + xan c Xanthine [cytosol] | several | - | WP_011680858 | -
atp c+h2o c+hghhlipan c→adp c+h c+pi c+hghhlipan p | atp c ATP C10H12N5O13P3 [cytosol] + h2o c H2O H2O [cytosol] + hghhlipan c Heptosyl-glucosyl-heptosyl-heptosyl-kdo2-lipidA (glucosediamine) [cytosol] => pi c Phosphate [cytosol] + adp c ADP C10H12N5O10P2 [cytosol] + h c H+ [cytosol] + hghhlipan p Heptosyl-glucosyl-heptosyl-heptosyl-kdo2-lipidA (glucosediamine) [periplasm] | several | - | WP_014621430 or WP_014608084 or WP_011225561 or WP_014621923 or WP_014621922 or WP_014621319 or WP_011681019 | -
atp c+h2o c+pgp141 c→adp c+h c+pi c+pgp141 p | pgp141 c Phosphatidylglycerophosphate (ditetradec-7-enoyl, n-C14:1) [cytosol] + atp c ATP C10H12N5O13P3 [cytosol] + h2o c H2O H2O [cytosol] => pi c Phosphate [cytosol] + adp c ADP C10H12N5O10P2 [cytosol] + h c H+ [cytosol] + pgp141 p Phosphatidylglycerophosphate (ditetradec-7-enoyl, n-C14:1) [periplasm] | several | - | WP_014621430 or WP_014608084 or WP_011225561 or WP_014621923 or WP_014621922 or WP_014621319 or WP_011681019 | -
atp c+h2o c+pgp140 c→adp c+h c+pi c+pgp140 p | pgp140 c Phosphatidylglycerophosphate (ditetradecanoyl, n-C14:0) [cytosol] + atp c ATP C10H12N5O13P3 [cytosol] + h2o c H2O H2O [cytosol] => pi c Phosphate [cytosol] + adp c ADP C10H12N5O10P2 [cytosol] + h c H+ [cytosol] + pgp140 p Phosphatidylglycerophosphate (ditetradecanoyl, n-C14:0) [periplasm] | several | - | WP_014621430 or WP_014608084 or WP_011225561 or WP_014621923 or WP_014621922 or WP_014621319 or WP_011681019 | -
atp c+h2o c+spmd e→adp c+h c+pi c+spmd c | spmd e Spermidine [extracellular space] + atp c ATP C10H12N5O13P3 [cytosol] + h2o c H2O H2O [cytosol] => pi c Phosphate [cytosol] + adp c ADP C10H12N5O10P2 [cytosol] + h c H+ [cytosol] + spmd c Spermidine [cytosol] | several | 3.6.3.31 | WP_002951547 and WP_011681478 and WP_011681477 and WP_011681050 and WP_002953381 | -
pep c+sbt D e→pyr c+sbt6p c | sbt D e D-Sorbitol [extracellular space] + pep c Phosphoenolpyruvate [cytosol] => pyr c Pyruvate [cytosol] + sbt6p c D-Sorbitol 6-phosphate [cytosol] | several | - | WP_014621726 and WP_002946351 | -
h e+ura e→h c+ura c | ura e Uracil [extracellular space] + h e H+ [extracellular space] => h c H+ [cytosol] + ura c Uracil [cytosol] | several | - | WP_011680858 | -
atp c+h2o c+pa160 c→adp c+h c+pi c+pa160 p | atp c ATP C10H12N5O13P3 [cytosol] + h2o c H2O H2O [cytosol] + pa160 c 1,2-dihexadecanoyl-sn-glycerol 3-phosphate [cytosol] => pi c Phosphate [cytosol] + adp c ADP C10H12N5O10P2 [cytosol] + h c H+ [cytosol] + pa160 p 1,2-dihexadecanoyl-sn-glycerol 3-phosphate [periplasm] | several | - | WP_014621430 or WP_014608084 or WP_011225561 or WP_014621923 or WP_014621922 or WP_014621319 or WP_011681019 | -
atp c+h2o c+ptrc e→adp c+h c+pi c+ptrc c | ptrc e Putrescine [extracellular space] + atp c ATP C10H12N5O13P3 [cytosol] + h2o c H2O H2O [cytosol] => pi c Phosphate [cytosol] + adp c ADP C10H12N5O10P2 [cytosol] + h c H+ [cytosol] + ptrc c Putrescine [cytosol] | several | 3.6.3.31 | WP_002951547 and WP_011681478 and WP_011681477 and WP_011681050 and WP_002953381 | -
atp c+h2o c+pgp120 c→adp c+h c+pi c+pgp120 p | pgp120 c Phosphatidylglycerophosphate (didodecanoyl, n-C12:0) [cytosol] + atp c ATP C10H12N5O13P3 [cytosol] + h2o c H2O H2O [cytosol] => pi c Phosphate [cytosol] + adp c ADP C10H12N5O10P2 [cytosol] + h c H+ [cytosol] + pgp120 p Phosphatidylglycerophosphate (didodecanoyl, n-C12:0) [periplasm] | several | - | WP_014621430 or WP_014608084 or WP_011225561 or WP_014621923 or WP_014621922 or WP_014621319 or WP_011681019 | -
atp c+coa c+h p+ibt p→amp c+h c+ppi c+ibcoa c | h p H+ [periplasm] + atp c ATP C10H12N5O13P3 [cytosol] + ibt p Isobutyrate [periplasm] + coa c Coenzyme A [cytosol] => amp c AMP C10H12N5O7P [cytosol] + h c H+ [cytosol] + ibcoa c Isobutyryl-CoA [cytosol] + ppi c Diphosphate [cytosol] | several | - | WP_011681022 | -
atp c+coa c+h p+3mb p→amp c+h c+ppi c+ivcoa c | 3mb p 3-Methylbutanoic acid [periplasm] + h p H+ [periplasm] + atp c ATP C10H12N5O13P3 [cytosol] + coa c Coenzyme A [cytosol] => amp c AMP C10H12N5O7P [cytosol] + h c H+ [cytosol] + ppi c Diphosphate [cytosol] + ivcoa c Isovaleryl-CoA [cytosol] | several | - | WP_011681022 | -
atp c+h2o c+kdo2lipid4 c→adp c+h c+pi c+kdo2lipid4 p | kdo2lipid4 c KDO(2)-lipid IV(A) [cytosol] + atp c ATP C10H12N5O13P3 [cytosol] + h2o c H2O H2O [cytosol] => pi c Phosphate [cytosol] + adp c ADP C10H12N5O10P2 [cytosol] + h c H+ [cytosol] + kdo2lipid4 p KDO(2)-lipid IV(A) [periplasm] | several | - | WP_014621430 or WP_014608084 or WP_011225561 or WP_014621923 or WP_014621922 or WP_014621319 or WP_011681019 | -
atp c+cu2 c+h2o c→adp c+h c+pi c+cu2 p | cu2 c Copper [cytosol] + atp c ATP C10H12N5O13P3 [cytosol] + h2o c H2O H2O [cytosol] => pi c Phosphate [cytosol] + adp c ADP C10H12N5O10P2 [cytosol] + h c H+ [cytosol] + cu2 p Copper [periplasm] | several | 3.6.3.4 | WP_014621884 | -
h e+hxan e→h c+hxan c | hxan e Hypoxanthine [extracellular space] + h e H+ [extracellular space] => h c H+ [cytosol] + hxan c Hypoxanthine [cytosol] | several | - | WP_014621163 | -
atp c+h2o c+pa141 c→adp c+h c+pi c+pa141 p | pa141 c 1,2-ditetradec-7-enoyl-sn-glycerol 3-phosphate [cytosol] + atp c ATP C10H12N5O13P3 [cytosol] + h2o c H2O H2O [cytosol] => pi c Phosphate [cytosol] + adp c ADP C10H12N5O10P2 [cytosol] + h c H+ [cytosol] + pa141 p 1,2-ditetradec-7-enoyl-sn-glycerol 3-phosphate [periplasm] | several | - | WP_014621430 or WP_014608084 or WP_011225561 or WP_014621923 or WP_014621922 or WP_014621319 or WP_011681019 | -
atp c+h2o c+pa140 c→adp c+h c+pi c+pa140 p | pa140 c 1,2-ditetradecanoyl-sn-glycerol 3-phosphate [cytosol] + atp c ATP C10H12N5O13P3 [cytosol] + h2o c H2O H2O [cytosol] => pi c Phosphate [cytosol] + adp c ADP C10H12N5O10P2 [cytosol] + h c H+ [cytosol] + pa140 p 1,2-ditetradecanoyl-sn-glycerol 3-phosphate [periplasm] | several | - | WP_014621430 or WP_014608084 or WP_011225561 or WP_014621923 or WP_014621922 or WP_014621319 or WP_011681019 | -
for c+oxa p⇌oxa c+for p | for c Formate [cytosol] + oxa p Oxalate [periplasm] <=> oxa c Oxalate [cytosol] + for p Formate [periplasm] | several | - | WP_014621806 | -
atp c+h2o c+pg140 c→adp c+h c+pi c+pg140 p | atp c ATP C10H12N5O13P3 [cytosol] + h2o c H2O H2O [cytosol] + pg140 c Phosphatidylglycerol (ditetradecanoyl, n-C14:0) [cytosol] => pi c Phosphate [cytosol] + adp c ADP C10H12N5O10P2 [cytosol] + h c H+ [cytosol] + pg140 p Phosphatidylglycerol (ditetradecanoyl, n-C14:0) [periplasm] | several | - | WP_014621430 or WP_014608084 or WP_011225561 or WP_014621923 or WP_014621922 or WP_014621319 or WP_011681019 | -
atp c+h2o c+fe2 e→adp c+fe2 c+h c+pi c | fe2 e Fe2+ mitochondria [extracellular space] + atp c ATP C10H12N5O13P3 [cytosol] + h2o c H2O H2O [cytosol] => pi c Phosphate [cytosol] + adp c ADP C10H12N5O10P2 [cytosol] + h c H+ [cytosol] + fe2 c Fe2+ mitochondria [cytosol] | several | - | WP_014621347 | -
pep c+sucr e→pyr c+suc6p c | sucr e Sucrose C12H22O11 [extracellular space] + pep c Phosphoenolpyruvate [cytosol] => suc6p c Sucrose 6-phosphate [cytosol] + pyr c Pyruvate [cytosol] | several | - | WP_014621726 and WP_014621952 and WP_002946351 | -
atp c+h2o c+pgp161 c→adp c+h c+pi c+pgp161 p | pgp161 c Phosphatidylglycerophosphate (dihexadec-9-enoyl, n-C16:1) [cytosol] + atp c ATP C10H12N5O13P3 [cytosol] + h2o c H2O H2O [cytosol] => pi c Phosphate [cytosol] + adp c ADP C10H12N5O10P2 [cytosol] + h c H+ [cytosol] + pgp161 p Phosphatidylglycerophosphate (dihexadec-9-enoyl, n-C16:1) [periplasm] | several | - | WP_014621430 or WP_014608084 or WP_011225561 or WP_014621923 or WP_014621922 or WP_014621319 or WP_011681019 | -
gtp c+h2o c+fe3 p→fe3 c+gdp c+h c+pi c | fe3 p Iron (Fe3+) [periplasm] + h2o c H2O H2O [cytosol] + gtp c GTP C10H12N5O14P3 [cytosol] => pi c Phosphate [cytosol] + gdp c GDP C10H12N5O11P2 [cytosol] + h c H+ [cytosol] + fe3 c Iron (Fe3+) [cytosol] | several | - | WP_014621347 | -
atp c+h2o c+pe180 c→adp c+h c+pi c+pe180 p | pe180 c Phosphatidylethanolamine (dioctadecanoyl, n-C18:0) [cytosol] + atp c ATP C10H12N5O13P3 [cytosol] + h2o c H2O H2O [cytosol] => pi c Phosphate [cytosol] + adp c ADP C10H12N5O10P2 [cytosol] + pe180 p Phosphatidylethanolamine (dioctadecanoyl, n-C18:0) [periplasm] + h c H+ [cytosol] | several | - | WP_014621430 or WP_014608084 or WP_011225561 or WP_014621923 or WP_014621922 or WP_014621319 or WP_011681019 | -
atp c+h2o c+pe181 c→adp c+h c+pi c+pe181 p | pe181 c Phosphatidylethanolamine (dioctadec-11-enoyl, n-C18:1) [cytosol] + atp c ATP C10H12N5O13P3 [cytosol] + h2o c H2O H2O [cytosol] => pi c Phosphate [cytosol] + adp c ADP C10H12N5O10P2 [cytosol] + h c H+ [cytosol] + pe181 p Phosphatidylethanolamine (dioctadec-11-enoyl, n-C18:1) [periplasm] | several | - | WP_014621430 or WP_014608084 or WP_011225561 or WP_014621923 or WP_014621922 or WP_014621319 or WP_011681019 | -
atp c+h2o c+ps181 c→adp c+h c+pi c+ps181 p | ps181 c Phosphatidylserine (dioctadec-11-enoyl, n-C18:1) [cytosol] + atp c ATP C10H12N5O13P3 [cytosol] + h2o c H2O H2O [cytosol] => pi c Phosphate [cytosol] + adp c ADP C10H12N5O10P2 [cytosol] + h c H+ [cytosol] + ps181 p Phosphatidylserine (dioctadec-11-enoyl, n-C18:1) [periplasm] | several | - | WP_014621430 or WP_014608084 or WP_011225561 or WP_014621923 or WP_014621922 or WP_014621319 or WP_011681019 | -
atp c+h2o c+ps180 c→adp c+h c+pi c+ps180 p | atp c ATP C10H12N5O13P3 [cytosol] + h2o c H2O H2O [cytosol] + ps180 c Phosphatidylserine (dioctadecanoyl, n-C18:0) [cytosol] => pi c Phosphate [cytosol] + adp c ADP C10H12N5O10P2 [cytosol] + ps180 p Phosphatidylserine (dioctadecanoyl, n-C18:0) [periplasm] + h c H+ [cytosol] | several | - | WP_014621430 or WP_014608084 or WP_011225561 or WP_014621923 or WP_014621922 or WP_014621319 or WP_011681019 | -
k c+nh4 p→nh4 c+k p | nh4 p Ammonium [periplasm] + k c Potassium [cytosol] => k p Potassium [periplasm] + nh4 c Ammonium [cytosol] | several | - | WP_014621245 | -
nh4 e⇌nh4 c | nh4 e Ammonium [extracellular space] <=> nh4 c Ammonium [cytosol] | several | - | WP_014621245 | -
atp c+coa c+but p+h p→amp c+btcoa c+h c+ppi c | h p H+ [periplasm] + but p Butyrate (n-C4:0) [periplasm] + atp c ATP C10H12N5O13P3 [cytosol] + coa c Coenzyme A [cytosol] => amp c AMP C10H12N5O7P [cytosol] + h c H+ [cytosol] + ppi c Diphosphate [cytosol] + btcoa c Butanoyl-CoA [cytosol] | several | - | WP_011681022 | -
atp c+h2o c+ile L p→adp c+h c+ile L c+pi c | atp c ATP C10H12N5O13P3 [cytosol] + h2o c H2O H2O [cytosol] + ile L p L-Isoleucine [periplasm] => pi c Phosphate [cytosol] + adp c ADP C10H12N5O10P2 [cytosol] + h c H+ [cytosol] + ile L c L-Isoleucine [cytosol] | several | - | WP_002945131 and WP_014621574 and WP_011225510 and WP_002949253 and WP_002949740 and WP_014621494 and WP_002947776 and WP_011681207 and WP_002951673 and WP_004197293 and WP_002891761 and WP_002949330 and WP_014621912 and WP_014621177 and WP_011225509 and WP_002950207 and WP_014621176 | -
atp c+h2o c+pa161 c→adp c+h c+pi c+pa161 p | pa161 c 1,2-dihexadec-9-enoyl-sn-glycerol 3-phosphate [cytosol] + atp c ATP C10H12N5O13P3 [cytosol] + h2o c H2O H2O [cytosol] => pi c Phosphate [cytosol] + adp c ADP C10H12N5O10P2 [cytosol] + h c H+ [cytosol] + pa161 p 1,2-dihexadec-9-enoyl-sn-glycerol 3-phosphate [periplasm] | several | - | WP_014621430 or WP_014608084 or WP_011225561 or WP_014621923 or WP_014621922 or WP_014621319 or WP_011681019 | -
gua p+h p→gua c+h c | h p H+ [periplasm] + gua p Guanine [periplasm] => h c H+ [cytosol] + gua c Guanine [cytosol] | several | - | WP_014621163 | -
pep c+man e→man6p c+pyr c | man e D-Mannose [extracellular space] + pep c Phosphoenolpyruvate [cytosol] => man6p c D-Mannose 6-phosphate [cytosol] + pyr c Pyruvate [cytosol] | several | - | (WP_014621726 and WP_014607980 and WP_002946351) or WP_014621162 | -
atp c+h2o c+lipa c→adp c+h c+pi c+lipa p | lipa c KDO(2)-lipid (A) [cytosol] + atp c ATP C10H12N5O13P3 [cytosol] + h2o c H2O H2O [cytosol] => pi c Phosphate [cytosol] + adp c ADP C10H12N5O10P2 [cytosol] + h c H+ [cytosol] + lipa p KDO(2)-lipid (A) [periplasm] | several | - | WP_014621430 or WP_014608084 or WP_011225561 or WP_014621923 or WP_014621922 or WP_014621319 or WP_011681019 | -
atp c+h2o c+leu L p→adp c+h c+leu L c+pi c | atp c ATP C10H12N5O13P3 [cytosol] + h2o c H2O H2O [cytosol] + leu L p L-Leucine [periplasm] => pi c Phosphate [cytosol] + adp c ADP C10H12N5O10P2 [cytosol] + h c H+ [cytosol] + leu L c L-Leucine [cytosol] | several | - | WP_002945131 and WP_014621574 and WP_011225510 and WP_002949253 and WP_002949740 and WP_014621494 and WP_002947776 and WP_011681207 and WP_002951673 and WP_004197293 and WP_002891761 and WP_002949330 and WP_014621912 and WP_014621177 and WP_011225509 and WP_002950207 and WP_014621176 | -
gtp c+h2o c+fe2 p→fe2 c+gdp c+h c+pi c | fe2 p Fe2+ mitochondria [periplasm] + h2o c H2O H2O [cytosol] + gtp c GTP C10H12N5O14P3 [cytosol] => pi c Phosphate [cytosol] + gdp c GDP C10H12N5O11P2 [cytosol] + h c H+ [cytosol] + fe2 c Fe2+ mitochondria [cytosol] | several | - | WP_014621347 | -
pep c+acgam e→acgam6p c+pyr c | acgam e N-Acetyl-D-glucosamine [extracellular space] + pep c Phosphoenolpyruvate [cytosol] => pyr c Pyruvate [cytosol] + acgam6p c N-Acetyl-D-glucosamine 6-phosphate [cytosol] | several | - | WP_014621726 and WP_002946351 | -
atp c+h2o c+mg2 p→adp c+h c+mg2 c+pi c | mg2 p Magnesium [periplasm] + atp c ATP C10H12N5O13P3 [cytosol] + h2o c H2O H2O [cytosol] => mg2 c Magnesium [cytosol] + pi c Phosphate [cytosol] + adp c ADP C10H12N5O10P2 [cytosol] + h c H+ [cytosol] | several | 3.6.3.2 | WP_014621662 or WP_014621434 | -
atp c+h2o c+pg181 c→adp c+h c+pi c+pg181 p | pg181 c Phosphatidylglycerol (dioctadec-11-enoyl, n-C18:1) [cytosol] + atp c ATP C10H12N5O13P3 [cytosol] + h2o c H2O H2O [cytosol] => pi c Phosphate [cytosol] + adp c ADP C10H12N5O10P2 [cytosol] + h c H+ [cytosol] + pg181 p Phosphatidylglycerol (dioctadec-11-enoyl, n-C18:1) [periplasm] | several | - | WP_014621430 or WP_014608084 or WP_011225561 or WP_014621923 or WP_014621922 or WP_014621319 or WP_011681019 | -
atp c+h2o c+pg180 c→adp c+h c+pi c+pg180 p | pg180 c Phosphatidylglycerol (dioctadecanoyl, n-C18:0) [cytosol] + atp c ATP C10H12N5O13P3 [cytosol] + h2o c H2O H2O [cytosol] => pi c Phosphate [cytosol] + adp c ADP C10H12N5O10P2 [cytosol] + h c H+ [cytosol] + pg180 p Phosphatidylglycerol (dioctadecanoyl, n-C18:0) [periplasm] | several | - | WP_014621430 or WP_014608084 or WP_011225561 or WP_014621923 or WP_014621922 or WP_014621319 or WP_011681019 | -
atp c+h2o c+pg160 c→adp c+h c+pi c+pg160 p | atp c ATP C10H12N5O13P3 [cytosol] + h2o c H2O H2O [cytosol] + pg160 c Phosphatidylglycerol (dihexadecanoyl, n-C16:0) [cytosol] => pi c Phosphate [cytosol] + adp c ADP C10H12N5O10P2 [cytosol] + h c H+ [cytosol] + pg160 p Phosphatidylglycerol (dihexadecanoyl, n-C16:0) [periplasm] | several | - | WP_014621430 or WP_014608084 or WP_011225561 or WP_014621923 or WP_014621922 or WP_014621319 or WP_011681019 | -
atp c+h2o c+pg161 c→adp c+h c+pi c+pg161 p | pg161 c Phosphatidylglycerol (dihexadec-9-enoyl, n-C16:1) [cytosol] + atp c ATP C10H12N5O13P3 [cytosol] + h2o c H2O H2O [cytosol] => pi c Phosphate [cytosol] + adp c ADP C10H12N5O10P2 [cytosol] + pg161 p Phosphatidylglycerol (dihexadec-9-enoyl, n-C16:1) [periplasm] + h c H+ [cytosol] | several | - | WP_014621430 or WP_014608084 or WP_011225561 or WP_014621923 or WP_014621922 or WP_014621319 or WP_011681019 | -
atp c+h2o c+ps161 c→adp c+h c+pi c+ps161 p | ps161 c Phosphatidylserine (dihexadec-9-enoyl, n-C16:1) [cytosol] + atp c ATP C10H12N5O13P3 [cytosol] + h2o c H2O H2O [cytosol] => pi c Phosphate [cytosol] + adp c ADP C10H12N5O10P2 [cytosol] + h c H+ [cytosol] + ps161 p Phosphatidylserine (dihexadec-9-enoyl, n-C16:1) [periplasm] | several | - | WP_014621430 or WP_014608084 or WP_011225561 or WP_014621923 or WP_014621922 or WP_014621319 or WP_011681019 | -
atp c+h2o c+ps140 c→adp c+h c+pi c+ps140 p | ps140 c Phosphatidylserine (ditetradecanoyl, n-C14:0) [cytosol] + atp c ATP C10H12N5O13P3 [cytosol] + h2o c H2O H2O [cytosol] => pi c Phosphate [cytosol] + adp c ADP C10H12N5O10P2 [cytosol] + h c H+ [cytosol] + ps140 p Phosphatidylserine (ditetradecanoyl, n-C14:0) [periplasm] | several | - | WP_014621430 or WP_014608084 or WP_011225561 or WP_014621923 or WP_014621922 or WP_014621319 or WP_011681019 | -
atp c+h2o c+ps141 c→adp c+h c+pi c+ps141 p | ps141 c Phosphatidylserine (ditetradec-7-enoyl, n-C14:1) [cytosol] + atp c ATP C10H12N5O13P3 [cytosol] + h2o c H2O H2O [cytosol] => pi c Phosphate [cytosol] + ps141 p Phosphatidylserine (ditetradec-7-enoyl, n-C14:1) [periplasm] + adp c ADP C10H12N5O10P2 [cytosol] + h c H+ [cytosol] | several | - | WP_014621430 or WP_014608084 or WP_011225561 or WP_014621923 or WP_014621922 or WP_014621319 or WP_011681019 | -
atp c+h2o c+pe161 c→adp c+h c+pi c+pe161 p | pe161 c Phosphatidylethanolamine (dihexadec-9enoyl, n-C16:1) [cytosol] + atp c ATP C10H12N5O13P3 [cytosol] + h2o c H2O H2O [cytosol] => pi c Phosphate [cytosol] + adp c ADP C10H12N5O10P2 [cytosol] + h c H+ [cytosol] + pe161 p Phosphatidylethanolamine (dihexadec-9enoyl, n-C16:1) [periplasm] | several | - | WP_014621430 or WP_014608084 or WP_011225561 or WP_014621923 or WP_014621922 or WP_014621319 or WP_011681019 | -
atp c+h2o c+pe140 c→adp c+h c+pi c+pe140 p | pe140 c Phosphatidylethanolamine (ditetradecanoyl, n-C14:0) [cytosol] + atp c ATP C10H12N5O13P3 [cytosol] + h2o c H2O H2O [cytosol] => pi c Phosphate [cytosol] + adp c ADP C10H12N5O10P2 [cytosol] + h c H+ [cytosol] + pe140 p Phosphatidylethanolamine (ditetradecanoyl, n-C14:0) [periplasm] | several | - | WP_014621430 or WP_014608084 or WP_011225561 or WP_014621923 or WP_014621922 or WP_014621319 or WP_011681019 | -
atp c+h2o c+pe160 c→adp c+h c+pi c+pe160 p | pe160 c Phosphatidylethanolamine (dihexadecanoyl, n-C16:0) [cytosol] + atp c ATP C10H12N5O13P3 [cytosol] + h2o c H2O H2O [cytosol] => pi c Phosphate [cytosol] + adp c ADP C10H12N5O10P2 [cytosol] + h c H+ [cytosol] + pe160 p Phosphatidylethanolamine (dihexadecanoyl, n-C16:0) [periplasm] | several | - | WP_014621430 or WP_014608084 or WP_011225561 or WP_014621923 or WP_014621922 or WP_014621319 or WP_011681019 | -
atp c+h2o c+pe141 c→adp c+h c+pi c+pe141 p | pe141 c Phosphatidylethanolamine (ditetradec-7-enoyl, n-C14:1) [cytosol] + atp c ATP C10H12N5O13P3 [cytosol] + h2o c H2O H2O [cytosol] => pi c Phosphate [cytosol] + pe141 p Phosphatidylethanolamine (ditetradec-7-enoyl, n-C14:1) [periplasm] + adp c ADP C10H12N5O10P2 [cytosol] + h c H+ [cytosol] | several | - | WP_014621430 or WP_014608084 or WP_011225561 or WP_014621923 or WP_014621922 or WP_014621319 or WP_011681019 | -
atp c+h2o c+ps160 c→adp c+h c+pi c+ps160 p | ps160 c Phosphatidylserine (dihexadecanoyl, n-C16:0) [cytosol] + atp c ATP C10H12N5O13P3 [cytosol] + h2o c H2O H2O [cytosol] => pi c Phosphate [cytosol] + adp c ADP C10H12N5O10P2 [cytosol] + h c H+ [cytosol] + ps160 p Phosphatidylserine (dihexadecanoyl, n-C16:0) [periplasm] | several | - | WP_014621430 or WP_014608084 or WP_011225561 or WP_014621923 or WP_014621922 or WP_014621319 or WP_011681019 | -
atp c+h2o c+glu L e→adp c+glu L c+h c+pi c | glu L e L-Glutamate [extracellular space] + atp c ATP C10H12N5O13P3 [cytosol] + h2o c H2O H2O [cytosol] => pi c Phosphate [cytosol] + adp c ADP C10H12N5O10P2 [cytosol] + h c H+ [cytosol] + glu L c L-Glutamate [cytosol] | several | 3.6.3.21 | WP_002945131 and WP_014621574 and WP_014621801 and WP_014621493 and WP_002949740 and WP_014621494 and WP_004197224 and WP_002947776 and WP_011680672 and WP_011681207 and WP_014608117 and WP_002951673 and WP_014621881 and WP_014621912 and WP_014621177 and WP_014621745 and WP_095559509 and WP_014608509 and WP_014621312 and WP_014608483 and WP_002950744 and WP_002949253 and WP_002949561 and WP_002946104 and WP_011681559 and WP_004197293 and WP_014608375 and WP_002891761 and WP_014608374 and WP_002949330 and WP_002953094 and WP_002950207 and WP_002947634 | -
atp c+coa c+h p+pta p→amp c+h c+ppi c+ptcoa c | pta p Pentanoate [periplasm] + h p H+ [periplasm] + atp c ATP C10H12N5O13P3 [cytosol] + coa c Coenzyme A [cytosol] => amp c AMP C10H12N5O7P [cytosol] + h c H+ [cytosol] + ppi c Diphosphate [cytosol] + ptcoa c Pentanoyl-CoA [cytosol] | several | - | WP_011681022 | -
atp c+h2o c+arg L e→adp c+arg L c+h c+pi c | arg L e L-Arginine [extracellular space] + atp c ATP C10H12N5O13P3 [cytosol] + h2o c H2O H2O [cytosol] => pi c Phosphate [cytosol] + adp c ADP C10H12N5O10P2 [cytosol] + h c H+ [cytosol] + arg L c L-Arginine [cytosol] | several | 3.6.3.21 | WP_002945131 and WP_014621574 and WP_014621801 and WP_014621826 and WP_014621493 and WP_002949740 and WP_014621494 and WP_004197224 and WP_014621828 and WP_002947776 and WP_011680672 and WP_011681207 and WP_014621829 and WP_014608117 and WP_002951673 and WP_014621881 and WP_014621912 and WP_014621177 and WP_014621745 and WP_095559509 and WP_014608509 and WP_014621312 and WP_014608483 and WP_002950744 and WP_002949253 and WP_002949561 and WP_002946104 and WP_011681559 and WP_004197293 and WP_014608375 and WP_002891761 and WP_014608374 and WP_002949330 and WP_002953094 and WP_002950207 and WP_002947634 | -
atp c+h2o c+pa120 c→adp c+h c+pi c+pa120 p | pa120 c 1,2-didodecanoyl-sn-glycerol 3-phosphate [cytosol] + atp c ATP C10H12N5O13P3 [cytosol] + h2o c H2O H2O [cytosol] => pi c Phosphate [cytosol] + adp c ADP C10H12N5O10P2 [cytosol] + h c H+ [cytosol] + pa120 p 1,2-didodecanoyl-sn-glycerol 3-phosphate [periplasm] | several | - | WP_014621430 or WP_014608084 or WP_011225561 or WP_014621923 or WP_014621922 or WP_014621319 or WP_011681019 | -
atp c+h2o c+met D e→adp c+h c+met D c+pi c | met D e D-Methionine [extracellular space] + atp c ATP C10H12N5O13P3 [cytosol] + h2o c H2O H2O [cytosol] => pi c Phosphate [cytosol] + adp c ADP C10H12N5O10P2 [cytosol] + h c H+ [cytosol] + met D c D-Methionine [cytosol] | several | - | WP_002949605 and WP_002949604 and WP_002949597 and WP_014621048 and WP_014608646 | -
pep c+fru e→f1p c+pyr c | fru e D-Fructose [extracellular space] + pep c Phosphoenolpyruvate [cytosol] => f1p c D-Fructose 1-phosphate [cytosol] + pyr c Pyruvate [cytosol] | several | - | (WP_014621726 and WP_014607980 and WP_002946351) or WP_014621162 | -
gua e+h e→gua c+h c | gua e Guanine [extracellular space] + h e H+ [extracellular space] => h c H+ [cytosol] + gua c Guanine [cytosol] | several | - | WP_014621163 | -
atp c+h2o c+ppi e→adp c+h c+pi c+ppi c | ppi e Diphosphate [extracellular space] + atp c ATP C10H12N5O13P3 [cytosol] + h2o c H2O H2O [cytosol] => pi c Phosphate [cytosol] + adp c ADP C10H12N5O10P2 [cytosol] + h c H+ [cytosol] + ppi c Diphosphate [cytosol] | several | - | WP_002945131 and WP_014621574 and WP_014621801 and WP_002950736 and WP_002947774 and WP_014608483 and WP_002950744 and WP_002949253 and WP_014621494 and WP_002947776 and WP_002952978 and WP_011681207 and WP_004197293 and WP_011225969 and WP_002953094 and WP_014621912 and WP_002950207 | -
pep c+acgala e→pyr c+acgal6p c | acgala e N Acetyl D galactosamine [extracellular space] + pep c Phosphoenolpyruvate [cytosol] => acgal6p c N Acetyl D galactosamine 6 phosphate C8H16NO9P [cytosol] + pyr c Pyruvate [cytosol] | several | - | WP_014621726 and WP_002946351 | -
atp c+h2o c+hghhlipa c→adp c+h c+pi c+hghhlipa p | hghhlipa c Heptosyl-glucosyl-heptosyl-heptosyl-kdo2-lipidA [cytosol] + atp c ATP C10H12N5O13P3 [cytosol] + h2o c H2O H2O [cytosol] => pi c Phosphate [cytosol] + adp c ADP C10H12N5O10P2 [cytosol] + h c H+ [cytosol] + hghhlipa p Heptosyl-glucosyl-heptosyl-heptosyl-kdo2-lipidA [periplasm] | several | - | WP_014621430 or WP_014608084 or WP_011225561 or WP_014621923 or WP_014621922 or WP_014621319 or WP_011681019 | -
atp c+h2o c+pg141 c→adp c+h c+pi c+pg141 p | pg141 c Phosphatidylglycerol (ditetradec-7-enoyl, n-C14:1) [cytosol] + atp c ATP C10H12N5O13P3 [cytosol] + h2o c H2O H2O [cytosol] => pi c Phosphate [cytosol] + adp c ADP C10H12N5O10P2 [cytosol] + h c H+ [cytosol] + pg141 p Phosphatidylglycerol (ditetradec-7-enoyl, n-C14:1) [periplasm] | several | - | WP_014621430 or WP_014608084 or WP_011225561 or WP_014621923 or WP_014621922 or WP_014621319 or WP_011681019 | -
atp c+h2o c+pg120 c→adp c+h c+pi c+pg120 p | pg120 c Phosphatidylglycerol (didodecanoyl, n-C12:0) [cytosol] + atp c ATP C10H12N5O13P3 [cytosol] + h2o c H2O H2O [cytosol] => pi c Phosphate [cytosol] + adp c ADP C10H12N5O10P2 [cytosol] + h c H+ [cytosol] + pg120 p Phosphatidylglycerol (didodecanoyl, n-C12:0) [periplasm] | several | - | WP_014621430 or WP_014608084 or WP_011225561 or WP_014621923 or WP_014621922 or WP_014621319 or WP_011681019 | -
atp c+h2o c+pgp181 c→adp c+h c+pi c+pgp181 p | pgp181 c Phosphatidylglycerophosphate (dioctadec-11-enoyl, n-C18:1) [cytosol] + atp c ATP C10H12N5O13P3 [cytosol] + h2o c H2O H2O [cytosol] => pi c Phosphate [cytosol] + adp c ADP C10H12N5O10P2 [cytosol] + h c H+ [cytosol] + pgp181 p Phosphatidylglycerophosphate (dioctadec-11-enoyl, n-C18:1) [periplasm] | several | - | WP_014621430 or WP_014608084 or WP_011225561 or WP_014621923 or WP_014621922 or WP_014621319 or WP_011681019 | -
atp c+h2o c+ps120 c→adp c+h c+pi c+ps120 p | ps120 c Phosphatidylserine (didodecanoyl, n-C12:0) [cytosol] + atp c ATP C10H12N5O13P3 [cytosol] + h2o c H2O H2O [cytosol] => pi c Phosphate [cytosol] + ps120 p Phosphatidylserine (didodecanoyl, n-C12:0) [periplasm] + adp c ADP C10H12N5O10P2 [cytosol] + h c H+ [cytosol] | several | - | WP_014621430 or WP_014608084 or WP_011225561 or WP_014621923 or WP_014621922 or WP_014621319 or WP_011681019 | -
atp c+h2o c+pgp160 c→adp c+h c+pi c+pgp160 p | pgp160 c Phosphatidylglycerophosphate (dihexadecanoyl, n-C16:0) [cytosol] + atp c ATP C10H12N5O13P3 [cytosol] + h2o c H2O H2O [cytosol] => pi c Phosphate [cytosol] + adp c ADP C10H12N5O10P2 [cytosol] + h c H+ [cytosol] + pgp160 p Phosphatidylglycerophosphate (dihexadecanoyl, n-C16:0) [periplasm] | several | - | WP_014621430 or WP_014608084 or WP_011225561 or WP_014621923 or WP_014621922 or WP_014621319 or WP_011681019 | -
atp c+h2o c+pgp180 c→adp c+h c+pi c+pgp180 p | pgp180 c Phosphatidylglycerophosphate (dioctadecanoyl, n-C18:0) [cytosol] + atp c ATP C10H12N5O13P3 [cytosol] + h2o c H2O H2O [cytosol] => pi c Phosphate [cytosol] + adp c ADP C10H12N5O10P2 [cytosol] + h c H+ [cytosol] + pgp180 p Phosphatidylglycerophosphate (dioctadecanoyl, n-C18:0) [periplasm] | several | - | WP_014621430 or WP_014608084 or WP_011225561 or WP_014621923 or WP_014621922 or WP_014621319 or WP_011681019 | -
atp c+h2o c+pe120 c→adp c+h c+pi c+pe120 p | pe120 c Phosphatidylethanolamine (didodecanoyl, n-C12:0) [cytosol] + atp c ATP C10H12N5O13P3 [cytosol] + h2o c H2O H2O [cytosol] => pi c Phosphate [cytosol] + pe120 p Phosphatidylethanolamine (didodecanoyl, n-C12:0) [periplasm] + adp c ADP C10H12N5O10P2 [cytosol] + h c H+ [cytosol] | several | - | WP_014621430 or WP_014608084 or WP_011225561 or WP_014621923 or WP_014621922 or WP_014621319 or WP_011681019 | -
pep c+galt e→galt1p c+pyr c | galt e Galactitol [extracellular space] + pep c Phosphoenolpyruvate [cytosol] => galt1p c Galactitol 1-phosphate [cytosol] + pyr c Pyruvate [cytosol] | several | - | WP_014621726 and WP_002946351 | -
atp c+h2o c+gln L e→adp c+gln L c+h c+pi c | gln L e L-Glutamine [extracellular space] + atp c ATP C10H12N5O13P3 [cytosol] + h2o c H2O H2O [cytosol] => pi c Phosphate [cytosol] + adp c ADP C10H12N5O10P2 [cytosol] + h c H+ [cytosol] + gln L c L-Glutamine [cytosol] | several | 3.6.3.21 | WP_002945131 and WP_014621574 and WP_014607906 and WP_014621834 and WP_014608483 and WP_002950744 and WP_002949253 and WP_002949740 and WP_014621048 and WP_014621494 and WP_004197224 and WP_002947776 and WP_011681207 and WP_002949561 and WP_011681559 and WP_002951673 and WP_004197293 and WP_002891761 and WP_002949330 and WP_002953094 and WP_014621912 and WP_014621177 and WP_002950207 | -
atp c+h2o c+pi e→adp c+h c+2.0pi c | pi e Phosphate [extracellular space] + atp c ATP C10H12N5O13P3 [cytosol] + h2o c H2O H2O [cytosol] => 2 pi c Phosphate [cytosol] + adp c ADP C10H12N5O10P2 [cytosol] + h c H+ [cytosol] | several | 3.6.3.27 | WP_002945131 and WP_014621574 and WP_014621801 and WP_002950736 and WP_002947774 and WP_014608483 and WP_002950744 and WP_002949253 and WP_014621494 and WP_002947776 and WP_002952978 and WP_011681207 and WP_004197293 and WP_011225969 and WP_002953094 and WP_014621912 and WP_002950207 | -
pep c+glc D e→g6p c+pyr c | glc D e D-Glucose [extracellular space] + pep c Phosphoenolpyruvate [cytosol] => pyr c Pyruvate [cytosol] + g6p c D-Glucose 6-phosphate [cytosol] | several | - | (WP_014621726 and WP_014607980 and WP_002946351) or WP_014621162 | -
atp c+h2o c+val L p→adp c+h c+pi c+val L c | val L p L-Valine [periplasm] + atp c ATP C10H12N5O13P3 [cytosol] + h2o c H2O H2O [cytosol] => pi c Phosphate [cytosol] + adp c ADP C10H12N5O10P2 [cytosol] + h c H+ [cytosol] + val L c L-Valine [cytosol] | several | - | WP_002945131 and WP_014621574 and WP_011225510 and WP_002949253 and WP_002949740 and WP_014621494 and WP_002947776 and WP_011681207 and WP_002951673 and WP_004197293 and WP_002891761 and WP_002949330 and WP_014621912 and WP_014621177 and WP_011225509 and WP_002950207 and WP_014621176 | -
pep c+cellb e→pyr c+6pgg c | cellb e Cellobiose [extracellular space] + pep c Phosphoenolpyruvate [cytosol] => 6pgg c 6-Phospho-beta-D-glucosyl-(1,4)-D-glucose [cytosol] + pyr c Pyruvate [cytosol] | several | - | WP_014621726 and WP_002946351 | -
h p+hxan p→h c+hxan c | hxan p Hypoxanthine [periplasm] + h p H+ [periplasm] => h c H+ [cytosol] + hxan c Hypoxanthine [cytosol] | several | - | WP_014621163 | -

Genes: WP_014621430, WP_014608084, WP_011225561, WP_014621923, WP_014621922, WP_014621319, WP_011681019, WP_002949605, WP_002949604, WP_002949597, WP_014621048, WP_014608646, WP_002951781, WP_011680847, WP_014608109, WP_011680858, WP_014608489, WP_002951547, WP_011681478, WP_011681477, WP_011681050, WP_002953381, WP_014621726, WP_002946351, WP_011681022, WP_014621884, WP_014621163, WP_014621806, WP_014621347, WP_014621952, WP_014621245, WP_002945131, WP_014621574, WP_011225510, WP_002949253, WP_002949740, WP_014621494, WP_002947776, WP_011681207, WP_002951673, WP_004197293, WP_002891761, WP_002949330, WP_014621912, WP_014621177, WP_011225509, WP_002950207, WP_014621176, WP_014607980, WP_014621162, WP_014621662, WP_014621434, WP_014621801, WP_014621493, WP_004197224, WP_011680672, WP_014608117, WP_014621881, WP_014621745, WP_095559509, WP_014608509, WP_014621312, WP_014608483, WP_002950744, WP_002949561, WP_002946104, WP_011681559, WP_014608375, WP_014608374, WP_002953094, WP_002947634, WP_014621826, WP_014621828, WP_014621829, WP_002950736, WP_002947774, WP_002952978, WP_011225969, WP_014607906, WP_014621834